AGORA 1.03 Rhodococcus rhodochrous ATCC 21198: Oxidative phosphorylation
Organism: Rhodococcus rhodochrous ATCC 21198
3 reactions and 7 genes.

reaction | equation | compartment | EC | gene rule | PMID
CYO1b: cytochrome-c oxidase (2 protons) | 2 Ferrocytochrome C + 2 H+ + 0.5 O2 => 2 Ferricytochrome c + H2O | cytosol | - | g.214743.CDS.3373 or (g.214743.CDS.1326 or g.214743.CDS.1516 or g.214743.CDS.4538 or g.214743.CDS.3449) or g.214743.CDS.3342 | -
CYOO3: cytochrome-c oxidase (H+/e- = 2) | 2 Ferrocytochrome C [cytosol] + 6 H+ [cytosol] + 0.5 O2 [cytosol] => 2 Ferricytochrome c [cytosol] + H2O [cytosol] + 4 H+ [extracellular space] | several | 1.9.3.1 | g.214743.CDS.3373 and (g.214743.CDS.4538 or g.214743.CDS.3449 or g.214743.CDS.1516 or g.214743.CDS.1326) and unknown gene and g.214743.CDS.3342 | -
PPA: Inorganic Diphosphatase | H2O + Diphosphate => H+ + 2 phosphate | cytosol | 3.6.1.1 | g.214743.CDS.1854 | -